One subsystem of EMBL GEMs Peptoniphilus obesi ph1, a genome-scale metabolic model of Peptoniphilus obesi ph1: 20 reactions and 18 genes.
The model file names no subsystems; reactions are grouped by the subsystem or pathway that their identifiers have in BiGG, VMH, KEGG or MetaCyc, so a group may be only a fragment of its pathway.

- 5-amino-1-(5-phospho-D-ribosyl)imidazole-4-carboxylate <-> 5-phosphoribosyl-5-carboxyaminoimidazole in the cytosol. Phosphoribosylaminoimidazole carboxylase (mutase rxn) (EC 5.4.99.18), encoded by WP_019132476.1.
- L-Aspartate + Carbamoyl phosphate -> N-Carbamoyl-L-aspartate + H+ + Phosphate in the cytosol. Aspartate carbamoyltransferase (EC 2.1.3.2), encoded by WP_019133159.1 and WP_019133160.1.
- (S)-Dihydroorotate + H2O <-> N-Carbamoyl-L-aspartate + H+ in the cytosol. Dihydroorotase (EC 3.5.2.3), encoded by WP_019132174.1.
- ATP + L-Glutamine + H2O + UTP -> ADP + CTP + L-Glutamate + 2 H+ + Phosphate in the cytosol. CTP synthase (glutamine) (EC 6.3.4.2), encoded by WP_019133129.1.
- (S)-Dihydroorotate + Menaquinone 8 -> Menaquinol 8 + Orotate in the cytosol. Dihydroorotic acid (menaquinone-8), encoded by WP_019133157.1 and WP_036738674.1.
- Orotidine 5'-phosphate + Diphosphate <-> Orotate + 5-Phospho-alpha-D-ribose 1-diphosphate in the cytosol. Orotate phosphoribosyltransferase (EC 2.4.2.10), encoded by WP_019132745.1.
- L-Glutamine + H2O + 5-Phospho-alpha-D-ribose 1-diphosphate -> L-Glutamate + Diphosphate + 5-Phospho-beta-D-ribosylamine in the cytosol. Glutamine phosphoribosyldiphosphate amidotransferase (EC 2.4.2.14), encoded by WP_019132122.1.
- ATP + Glycine + 5-Phospho-beta-D-ribosylamine <-> ADP + N1-(5-Phospho-D-ribosyl)glycinamide + H+ + Phosphate in the cytosol. Phosphoribosylglycinamide synthase (EC 6.3.4.13), no gene assigned.
- 10-Formyltetrahydrofolate + N1-(5-Phospho-D-ribosyl)glycinamide <-> N2-Formyl-N1-(5-phospho-D-ribosyl)glycinamide + H+ + 5,6,7,8-Tetrahydrofolate in the cytosol. Phosphoribosylglycinamide formyltransferase (EC 2.1.2.2), encoded by WP_019132120.1.
- ATP + N2-Formyl-N1-(5-phospho-D-ribosyl)glycinamide + L-Glutamine + H2O -> ADP + 2-(Formamido)-N1-(5-phospho-D-ribosyl)acetamidine + L-Glutamate + H+ + Phosphate in the cytosol. Phosphoribosylformylglycinamidine synthase (EC 6.3.5.3), encoded by WP_019132118.1.
- ATP + 2-(Formamido)-N1-(5-phospho-D-ribosyl)acetamidine -> ADP + 5-amino-1-(5-phospho-D-ribosyl)imidazole + 2 H+ + Phosphate in the cytosol. Phosphoribosylaminoimidazole synthase (EC 6.3.3.1), encoded by WP_019132121.1.
- 5-amino-1-(5-phospho-D-ribosyl)imidazole + ATP + Bicarbonate -> 5-phosphoribosyl-5-carboxyaminoimidazole + ADP + H+ + Phosphate in the cytosol. Phosphoribosylaminoimidazole carboxylase (EC 6.3.4.18), no gene assigned.
- 10-Formyltetrahydrofolate + 5-Amino-1-(5-Phospho-D-ribosyl)imidazole-4-carboxamide <-> 5-Formamido-1-(5-phospho-D-ribosyl)imidazole-4-carboxamide + 5,6,7,8-Tetrahydrofolate in the cytosol. Phosphoribosylaminoimidazolecarboxamide formyltransferase (EC 2.1.2.3), encoded by WP_019132119.1.
- H2O + IMP <-> 5-Formamido-1-(5-phospho-D-ribosyl)imidazole-4-carboxamide in the cytosol. IMP cyclohydrolase (EC 3.5.4.10), encoded by WP_019132119.1.
- H2O + IMP + NAD+ -> H+ + NADH + Xanthosine 5'-phosphate in the cytosol. IMP dehydrogenase (EC 1.1.1.205), encoded by WP_019131673.1.
- ATP + L-Glutamine + H2O + Xanthosine 5'-phosphate -> AMP + L-Glutamate + GMP + 2 H+ + Diphosphate in the cytosol. GMP synthase (EC 6.3.5.2), encoded by WP_019132007.1.
- DATP + GMP <-> DADP + GDP in the cytosol. Guanylate kinase  GMPdATP (EC 2.7.4.8), encoded by WP_019131690.1.
- H+ + Orotidine 5'-phosphate -> CO2 + UMP in the cytosol. Orotidine-5'-phosphate decarboxylase (EC 4.1.1.23), encoded by WP_019132746.1.
- 5-amino-1-(5-phospho-D-ribosyl)imidazole-4-carboxylate + L-Aspartate + ATP -> (S)-2-[5-Amino-1-(5-phospho-D-ribosyl)imidazole-4-carboxamido]succinate + ADP + H+ + Phosphate in the cytosol. Phosphoribosylaminoimidazolesuccinocarboxamide synthase (EC 6.3.2.6), encoded by WP_019132232.1.
- (S)-2-[5-Amino-1-(5-phospho-D-ribosyl)imidazole-4-carboxamido]succinate <-> 5-Amino-1-(5-Phospho-D-ribosyl)imidazole-4-carboxamide + Fumarate in the cytosol. Adenylosuccinate lyase (EC 4.3.2.2), no gene assigned.

Genes: WP_019132119.1, WP_019132476.1, WP_019133159.1, WP_019133160.1, WP_019133129.1, WP_019133157.1, WP_036738674.1, WP_019132174.1, WP_019132120.1, WP_019131690.1, WP_019132122.1, WP_019132007.1, WP_019131673.1, WP_019132746.1, WP_019132745.1, WP_019132121.1, WP_019132232.1, WP_019132118.1

Subsystem: Purine and Pyrimidine Biosynthesis